GCA_000742135.1 (dienerlab/2026_strain_course): PWY3O-1743
Organism: an organism or community that the file does not name
3 reactions and 3 genes.

1. ATP:D-mannose 6-phosphotransferase (rxn00975_c0), EC 2.7.1.1, 2.7.1.2
   ATP + D-Mannose -> H+ + ADP + D-mannose-6-phosphate  (cytosol)
   Genes: KN046818_1_3863

2. D-mannose-6-phosphate aldose-ketose-isomerase (rxn00559_c0), EC 5.3.1.8
   D-mannose-6-phosphate <-> D-fructose-6-phosphate  (cytosol)
   Genes: KN046818_1_1966 or KN046818_1_4100

3. D-mannose-6-phosphate aldose-ketose-isomerase (rxn15270_c0), EC 5.3.1.8
   D-mannose-6-phosphate <-> 6-O-phosphonato-beta-D-fructofuranose  (cytosol)
   Genes: KN046818_1_1966 or KN046818_1_4100

Genes: KN046818_1_1966, KN046818_1_4100, KN046818_1_3863